EMBL GEMs Pseudomonas putida PA14H7: Sulfur metabolism
Organism: Pseudomonas putida PA14H7
5 reactions and 5 genes.
The model file names no subsystems; reactions are grouped by the subsystem or pathway that their identifiers have in BiGG, VMH, KEGG or MetaCyc, so a group may be only a fragment of its pathway.

- Adenosine 5'-phosphosulfate + Reduced thioredoxin -> AMP + 2 H+ + Sulfite + Oxidized thioredoxin in the cytosol. Adenosine 5'-phosphosulfate reductase; (EC 1.8.4.10), encoded by WP_038999262.1.
- 5 H+ + 3 Nicotinamide adenine dinucleotide phosphate - reduced + Sulfite -> 3 H2O + Hydrogen sulfide + 3 Nicotinamide adenine dinucleotide phosphate in the cytosol. Sulfite reductase (NADPH2) (EC 1.8.1.2), encoded by WP_038994880.1 and WP_038997004.1.
- Reduced FMN + O2 + Taurine -> Aminoacetaldehyde + FMN + H+ + H2O + Sulfite in the cytosol. FMNH2 dependent monooxygenase, encoded by WP_038998184.1.
- Aminoacetaldehyde + H2O + Nicotinamide adenine dinucleotide -> Glycine + 2 H+ + Nicotinamide adenine dinucleotide - reduced in the cytosol. Aminoacetaldehyde oxidation, encoded by WP_038996678.1.
- 3 H2O + 3 Nicotinamide adenine dinucleotide phosphate + Methanethiol <-> 4 H+ + Methanesulfonate + 3 Nicotinamide adenine dinucleotide phosphate - reduced in the cytosol. Metanesulfonate reductase  NADPH2 (EC 1.8.2.2), no gene assigned.

Genes: WP_038996678.1, WP_038999262.1, WP_038998184.1, WP_038994880.1, WP_038997004.1